One subsystem of AGORA2 Escherichia coli O157 H7 str H093800014, a genome-scale metabolic model of Escherichia coli O157 H7 str H093800014, version 2.01: 4 reactions and 3 genes.

- Dimethylallyl diphosphate + Isopentenyl diphosphate → Geranyl diphosphate + Diphosphate in the cytosol. Dimethylallyltranstransferase (EC 2.5.1.1), encoded by unknown gene and QZ19_RS15110 and QZ19_RS05120 and unknown gene.
- Geranyl diphosphate + Isopentenyl diphosphate → Farnesyl diphosphate + Diphosphate in the cytosol. Geranyltranstransferase (EC 2.5.1.10), encoded by QZ19_RS05120 and QZ19_RS15110 and unknown genes.
- Farnesyl diphosphate + Isopentenyl diphosphate → 2-trans,6-trans,10-trans-geranylgeranyl diphosphate(3-) + Diphosphate in the cytosol. Farnesyltranstransferase (EC 2.5.1.29), encoded by QZ19_RS15110.
- Farnesyl diphosphate + Isopentenyl diphosphate → Diphosphate + trans,trans,cis-Geranylgeranyl diphosphate in the cytosol. Farnesyltranstransferase (Trans, Trans, Cis-Geranylgeranyl Diphosphate-Generating) (EC 2.5.1.-), encoded by QZ19_RS01395.

Genes: QZ19_RS15110, QZ19_RS05120, QZ19_RS01395

Subsystem: Cholesterol metabolism